A KEGG organism pathway
Organism: Sphingopyxis sp. QXT-31 (Prokaryotes > Bacteria > Alphaproteobacteria > Sphingopyxis)
Genes are placed on KEGG's reference pathway by orthology. The organism may not use every step.

Reactions
* Palmitoyl-CoA => Hexadecanoic acid. Palmitoyl-CoA + H2O <=> CoA + Hexadecanoic acid (R01274, EC 3.1.2.2, 3.1.2.20, 3.1.2.-). Catalysed by acyl-CoA thioesterase I: BWQ93_20310; acyl-CoA thioesterase II: BWQ93_00675; acyl-CoA thioesterase: BWQ93_18100.

Name of this pathway: Biosynthesis of unsaturated fatty acids - Sphingopyxis sp. QXT-31
KEGG pathway sphq01040
Class: Metabolism > Lipid metabolism
